A KEGG organism pathway
Organism: Jeongeupia sp. USM3 (Prokaryotes > Bacteria > Betaproteobacteria > Jeongeupia)
Derived from the reference map by orthology, which does not show that the pathway is active here.
Only part of this genome's gene assignments is listed here.

## Reaction sequence 1
(1) Acetyl-CoA <=> Acetyl phosphate. Acetyl-CoA + Orthophosphate <=> CoA + Acetyl phosphate (R00230, EC 2.3.1.8). Catalysed by phosphate acetyltransferase: BJP62_11785; phosphate acetyltransferase: BJP62_17590.
(2) Acetyl phosphate <=> Acetate. ATP + Acetate <=> ADP + Acetyl phosphate (R00315, EC 2.7.2.1). Catalysed by acetate kinase: BJP62_11790.

## Further reactions
L-Glutamate => 2-Oxoglutarate. L-Glutamate + NAD+ + H2O <=> 2-Oxoglutarate + Ammonia + NADH + H+ (R00243, EC 1.4.1.2). Catalysed by glutamate dehydrogenase: BJP62_02105.
Taurine => 5-L-Glutamyl-taurine. (5-L-Glutamyl)-peptide + Taurine <=> Peptide + 5-L-Glutamyl-taurine (R01687, EC 2.3.2.2). Catalysed by gamma-glutamyltranspeptidase / glutathione hydrolase: BJP62_06245.

The pathway described above: Taurine and hypotaurine metabolism - Jeongeupia sp. USM3
KEGG pathway jeu00430
Class: Metabolism > Metabolism of other amino acids

## Modules complete in this genome
Phosphate acetyltransferase-acetate kinase pathway, acetyl-CoA => acetate (M00579)
